Purine catabolism in Pseudomonas aeruginosa PAK
Subsystem of AGORA2 Pseudomonas aeruginosa PAK, a genome-scale metabolic model of Pseudomonas aeruginosa PAK, version 2.01. It holds 16 reactions and 31 genes.
Reactions are grouped by the subsystem they have in other AGORA2 strains.

- 5-amino-1-(5-phospho-D-ribosyl)imidazole-4-carboxylate + H+ => 5-amino-1-(5-phospho-D-ribosyl)imidazole + CO2 in the cytoplasm. 5aizc decarboxylase (EC 4.1.1.21), encoded by (Y880_RS25780 and Y880_RS25775) or Y880_RS25775 or Y880_RS25780.
- 5-Hydroxyisourate + H2O <=> 5-Hydroxy-2-oxo-4-ureido-2,5-dihydro-1H-imidazole-5-carboxylate + H+ in the cytoplasm. 5-Hydroxyisourate amidohydrolase, encoded by Y880_RS28665 or Y880_RS26395 or WP_016253099.1 or WP_003161087.1 or Y880_RS15750.
- Adenosine + H2O + H+ => Inosine + Ammonium in the cytoplasm. Adenosine Deaminase (EC 3.5.4.4), encoded by Y880_RS27360 or WP_003112641.1.
- Inosine + phosphate <=> Hypoxanthine + alpha-D-Ribose 1-phosphate in the cytoplasm. Purine-Nucleoside Phosphorylase (Inosine) (EC 2.4.2.1, 2.4.2.15), encoded by Y880_RS28195.
- Deoxyinosine + phosphate <=> 2-Deoxy-D-ribose 1-phosphate + Hypoxanthine in the cytoplasm. Purine-Nucleoside Phosphorylase (Deoxyinosine) (EC 2.4.2.1, 2.4.2.4), encoded by Y880_RS28195.
- 2-deoxyadenosine + phosphate <=> 2-Deoxy-D-ribose 1-phosphate + Adenine in the cytoplasm. Purine-Nucleoside Phosphorylase (Deoxyadenosine) (EC 2.4.2.1), encoded by Y880_RS28195.
- Deoxyguanosine + phosphate <=> 2-Deoxy-D-ribose 1-phosphate + Guanine in the cytoplasm. Purine-Nucleoside Phosphorylase (Deoxyguanosine) (EC 2.4.2.1, 2.4.2.4), encoded by Y880_RS28195.
- Guanine + H2O + H+ => Ammonium + Xanthine in the cytoplasm. Guanine Deaminase (EC 3.5.4.3), encoded by WP_003142418.1 or WP_003083342.1 or Y880_RS27330 or Y880_RS04580 or Y880_RS27285 or Y880_RS27360 or WP_003112641.1.
- 5-Phospho-alpha-D-ribose 1-diphosphate + Xanthine => Diphosphate + Xanthosine 5-phosphate in the cytoplasm. xanthine phosphoribosyltransferase (EC 2.4.2.22, 2.4.2.8), encoded by Y880_RS21595 or WP_003099341.1 or WP_003096508.1 or Y880_RS25105.
- H2O + NAD+ + Xanthine => H+ + NADH + Urate in the cytoplasm. Xanthine:NAD+ Oxidoreductase (EC 1.17.1.4), encoded by Y880_RS06825 or (Y880_RS04595 and Y880_RS04590 and Y880_RS04595).
- Guanosine + phosphate <=> Guanine + alpha-D-Ribose 1-phosphate in the cytoplasm. Purine-Nucleoside Phosphorylase (Guanosine) (EC 2.4.2.1, 2.4.2.15), encoded by Y880_RS28195.
- Adenosine + H2O => Adenine + D-ribose in the cytoplasm. adenosine hydrolase (EC 3.2.2.8), encoded by Y880_RS27335 or Y880_RS28830 or WP_003099900.1.
- allantoate + H2O <=> (-)-Ureidoglycolate + Urea in the cytoplasm. Allantoate amidinohydrolase (EC 3.5.3.4), encoded by Y880_RS04545 or WP_016253619.1 or WP_016253161.1.
- H2O + Ureidoglycine <=> Ammonium + (-)-Ureidoglycolate in the cytoplasm. Ureidoglycine aminohydrolase (EC 3.5.3.26), encoded by WP_003118139.1 or Y880_RS28085.
- H2O + IMP => Inosine + phosphate in the cytoplasm. 5-Nucleotidase (IMP) (EC 3.1.3.5, 3.1.3.99), encoded by WP_003106611.1.
- 5-Ureido-4-imidazole carboxylate + H2O + 2 H+ <=> 4-Amino-5-imidazolecarboxylic acid + CO2 + Ammonium in the cytoplasm. 5-Ureido-4-imidazole carboxylate hydrolase, encoded by Y880_RS28085 or WP_003118139.1.